Organism: Homo sapiens
Category: Metabolite Pathway / Metabolic

Reactions
1. NADH + Dihydroxyacetone phosphate + Hydrogen Ion => NAD + Glycerol 3-phosphate; catalysed by Glycerol-3-phosphate dehydrogenase [NAD(+)], cytoplasmic (GPD1)
2. Pentadecanoyl-CoA + Glycerol 3-phosphate => Coenzyme A + LPA(15:0/0:0); catalysed by Glycerol-3-phosphate acyltransferase 1, mitochondrial (GPAM)
3. Osbondoyl-CoA + LPA(15:0/0:0) => Coenzyme A + PA(15:0/22:5(4Z,7Z,10Z,13Z,16Z)); catalysed by 1-acyl-sn-glycerol-3-phosphate acyltransferase alpha (AGPAT1)
4. Water + PA(15:0/22:5(4Z,7Z,10Z,13Z,16Z)) => DG(15:0/22:5(4Z,7Z,10Z,13Z,16Z)/0:0) + Phosphate; catalysed by Phosphatidate phosphatase LPIN1 (LPIN1)
5. DG(15:0/22:5(4Z,7Z,10Z,13Z,16Z)/0:0) + Gondoyl-CoA => Coenzyme A + TG(15:0/22:5(4Z,7Z,10Z,13Z,16Z)/20:1(11Z)); catalysed by Diacylglycerol O-acyltransferase 1 (DGAT1)

Linked pathways
Glycolysis via Dihydroxyacetone phosphate

Proteins
Glycerol-3-phosphate acyltransferase 1, mitochondrial (GPAM, Q9HCL2); Glycerol-3-phosphate dehydrogenase [NAD(+)], cytoplasmic (GPD1, P21695); 1-acyl-sn-glycerol-3-phosphate acyltransferase alpha (AGPAT1, Q99943); Diacylglycerol O-acyltransferase 1 (DGAT1, O75907); Phosphatidate phosphatase LPIN1 (LPIN1, Q14693)

Metabolites
Coenzyme A; DG(15:0/22:5(4Z,7Z,10Z,13Z,16Z)/0:0); Dihydroxyacetone phosphate; Glycerol 3-phosphate; Gondoyl-CoA; Hydrogen Ion; LPA(15:0/0:0); NAD; NADH; Osbondoyl-CoA; PA(15:0/22:5(4Z,7Z,10Z,13Z,16Z)); Pentadecanoyl-CoA; Phosphate; TG(15:0/22:5(4Z,7Z,10Z,13Z,16Z)/20:1(11Z)); Water

Summary
A triglyceride (TG, triacylglycerol, TAG, or triacylglyceride) is an ester derived from glycerol and three fatty acids. Triglycerides are the main constituents of body fat in humans and other animals, as well as vegetable fat. They are also present in the blood to enable the bidirectional transference of adipose fat and blood glucose from the liver, and are a major component of human skin oils. (Wikipedia) De novo biosynthesis of triglycerides is also known as the phosphatidic acid pathway, and it is mainly associated with the liver and adipose tissue. All membrane-localized enzymes are coloured dark green in the image. First, dihydroxyacetone phosphate (or glycerone phosphate) from glycolysis is used by the cytosolic enzyme glycerol-3-phosphate dehydrogenase [NAD(+)] to synthesize sn-glycerol 3-phosphate. Second, the mitochondrial outer membrane enzyme glycerol-3-phosphate acyltransferase esterifies an acyl-group to the sn-1 position of sn-glycerol 3-phosphate to form 1-acyl-sn-glycerol 3-phosphate (lysophosphatidic acid or LPA). The next three steps are localized to the endoplasmic reticulum membrane. The enzyme 1-acyl-sn-glycerol-3-phosphate acyltransferase converts LPA into phosphatidic acid (1,2-diacyl-sn-glycerol 3-phosphate) by esterifying an acyl-group to the sn-2 position of the glycerol backbone. Next, magnesium-dependent phosphatidate phosphatase catalyzes the conversion of phosphatidic acid into diacylglycerol. Last, the enzyme diacylglycerol O-acyltransferase synthesizes triacylglycerol from diacylglycerol and a fatty acyl-CoA.

References
PMID 18238778, PMID 21873652, PMID 16214399, PMID 8944226, PMID 24549054, PMID 7772607, PMID 14702039, PMID 17974005

Pathway: De Novo Triacylglycerol Biosynthesis TG(15:0/22:5(4Z,7Z,10Z,13Z,16Z)/20:1(11Z)) (SMP0017442, PW018317)